Nitrotoluene degradation in Francisella tularensis subsp. tularensis str. SCHU S4 substr. NR-28534
Subsystem of 1341656.4 (emmamglass/PATHGENN), a genome-scale metabolic model of Francisella tularensis subsp. tularensis str. SCHU S4 substr. NR-28534. It holds 3 reactions and 1 gene.
The model file names no subsystems; reactions are grouped by the subsystem or pathway that their identifiers have in BiGG, VMH, KEGG or MetaCyc, so a group may be only a fragment of its pathway.

- Trinitrotoluene + 2 NADPH + 2 H+ <-> 4-Hydroxylamino-2,6-dinitrotoluene + H2O + 2 NADP in the cytosol. rxn07804 (EC 1.-.-.-), encoded by ftu:FTT_0304c.
- 2 NADH + 2 H+ + Trinitrotoluene <-> H2O + 2 NAD + 4-Hydroxylamino-2,6-dinitrotoluene in the cytosol. rxn07807 (EC 1.-.-.-), encoded by ftu:FTT_0304c.
- 2 NADH + 2 H+ + Trinitrotoluene <-> 2-Hydroxylamino-4,6-dinitrotoluene + H2O + 2 NAD in the cytosol. rxn07832 (EC 1.-.-.-), encoded by ftu:FTT_0304c.